Staphylococcus_aureus_subsp._aureus_N315_SEED_model (yw595/SEED): Branched-Chain Amino Acid Biosynthesis
Organism: Staphylococcus aureus subsp. aureus N315
13 reactions and 11 genes.

1. L-threonine ammonia-lyase, EC 4.3.1.19
   L-Threonine => NH3 + 2-Oxobutyrate  (cytosol)
   Genes: (peg.1314) or (peg.1931)

2. (S)-2-Aceto-2-hydroxybutanoate pyruvate-lyase (carboxylating), EC 2.2.1.6
   2-Oxobutyrate + 2-Hydroxyethyl-ThPP <=> TPP + 2-Aceto-2-hydroxybutanoate  (cytosol)
   Genes: peg.1924 and peg.1925

3. 2-Acetolactate pyruvate-lyase (carboxylating), EC 2.2.1.6
   TPP + ALCTT <=> Pyruvate + 2-Hydroxyethyl-ThPP  (cytosol)
   Genes: (peg.1924 and peg.1925) or (peg.2082)

4. (S)-2-Aceto-2-hydroxybutanoate:NADP+ oxidoreductase (isomerizing), EC 1.1.1.86
   2-Aceto-2-hydroxybutanoate <=> (R)-3-Hydroxy-3-methyl-2-oxopentanoate  (cytosol)
   Genes: peg.1926

5. (R)-2,3-Dihydroxy-3-methylpentanoate:NADP+ oxidoreductase, EC 1.1.1.86
   NADP + 2,3-Dihydroxy-3-methylvalerate <=> NADPH + H+ + (R)-3-Hydroxy-3-methyl-2-oxopentanoate  (cytosol)
   Genes: peg.1926

6. (R)-2,3-Dihydroxy-3-methylbutanoate:NADP+ oxidoreductase, EC 1.1.1.86
   NADP + 2,3-Dihydroxy-isovalerate <=> NADPH + H+ + 2-Oxo-3-hydroxyisovalerate  (cytosol)
   Genes: peg.1926

7. 2-Acetolactate methylmutase, EC 5.4.99.3
   ALCTT <=> 2-Oxo-3-hydroxyisovalerate  (cytosol)
   Genes: peg.1926

8. 2,3-Dihydroxy-3-methylbutanoate hydro-lyase, EC 4.2.1.9
   2,3-Dihydroxy-isovalerate => H2O + 3-Methyl-2-oxobutanoate  (cytosol)
   Genes: peg.1923

9. 3-Carboxy-3-hydroxy-4-methylpentanoate 3-methyl-2-oxobutanoate-lyase, EC 4.1.3.12
   H2O + Acetyl-CoA + 3-Methyl-2-oxobutanoate => CoA + H+ + 2-Isopropylmalate  (cytosol)
   Genes: peg.1927

10. 2-Isopropylmalate hydro-lyase, EC 4.2.1.33
   2-Isopropylmalate <=> H2O + 2-Isopropylmaleate  (cytosol)
   Genes: peg.1929 and peg.1930

11. 3-Isopropylmalate hydro-lyase, EC 4.2.1.33
   3-Isopropylmalate <=> H2O + 2-Isopropylmaleate  (cytosol)
   Genes: peg.1929 and peg.1930

12. (R)-2,3-Dihydroxy-3-methylpentanoate hydro-lyase, EC 4.2.1.9
   2,3-Dihydroxy-3-methylvalerate => H2O + 3MOP  (cytosol)
   Genes: peg.1923

13. 3-Isopropylmalate:NAD+ oxidoreductase, EC 1.1.1.85
   NAD + 3-Isopropylmalate <=> NADH + H+ + 2-isopropyl-3-oxosuccinate  (cytosol)
   Genes: peg.1928

Genes: peg.1929, peg.1930, peg.1927, peg.1926, peg.1314, peg.1931, peg.1923, peg.1924, peg.1925, peg.2082, peg.1928